Cecum.out.p_ctg.gfa.seq.fa.len.linear.fa.bin.852 (ParkinsonLab/ChickenGIT_modeling): L-lysine biosynthesis III
Organism: an organism or community that the file does not name
6 reactions and 3 genes.

1. meso-2,6-diaminoheptanedioate carboxy-lyase (L-lysine-forming) (rxn00313_c0), EC 4.1.1.20
   H+ + meso-2,6-Diaminopimelate → CO2 + L-Lysine  (cytosol)

2. ATP:L-aspartate 4-phosphotransferase (rxn00337_c0), EC 2.7.2.4
   ATP + L-Aspartate ⇌ ADP + 4-Phospho-L-aspartate  (cytosol)

3. L-Aspartate-4-semialdehyde:NADP+ oxidoreductase (phosphorylating) (rxn01643_c0), EC 1.2.1.11
   Phosphate + NADP + L-Aspartate4-semialdehyde ⇌ H+ + NADPH + 4-Phospho-L-aspartate  (cytosol)
   Genes: sequence_4_292201_291188

4. L-Aspartate-4-semialdehyde hydro-lyase (adding pyruvate and cyclizing) (rxn01644_c0), EC 4.3.3.7, 4.2.1.52
   Pyruvate + L-Aspartate4-semialdehyde → H2O + H+ + (2S,4S)-4-Hydroxy-2,3,4,5-tetrahydrodipicolinate  (cytosol)
   Genes: sequence_4_290989_290120

5. 2,3,4,5-Tetrahydrodipicolinate:NAD+ oxidoreductase (rxn02928_c0), EC 1.17.1.8, 1.3.1.26
   H+ + NADH + (2S,4S)-4-Hydroxy-2,3,4,5-tetrahydrodipicolinate → H2O + NAD + tetrahydrodipicolinate  (cytosol)
   Genes: sequence_4_289991_289245

6. 2,3,4,5-Tetrahydrodipicolinate:NADP+ oxidoreductase (rxn02929_c0), EC 1.17.1.8, 1.3.1.26
   H+ + NADPH + (2S,4S)-4-Hydroxy-2,3,4,5-tetrahydrodipicolinate → H2O + NADP + tetrahydrodipicolinate  (cytosol)
   Genes: sequence_4_289991_289245

Genes: sequence_4_292201_291188, sequence_4_290989_290120, sequence_4_289991_289245